Valine, leucine and isoleucine biosynthesis in an organism that the file does not name
Subsystem of eciSM966 (ecModels, model), a genome-scale metabolic model of an organism that the file does not name. It holds 36 reactions and 12 genes.

1. acetyl-CoA:3-methyl-2-oxobutanoate C-acetyltransferase (thioester-hydrolysing, carboxymethyl-forming); (r_0698), EC 2.3.3.13
   3-methyl-2-oxobutanoate [cytoplasm] + acetyl-CoA [cytoplasm] + H2O [cytoplasm] -> 2-isopropylmalate [cytoplasm] + CoA [cytoplasm] + H+ [extracellular]
   Genes: LEU4 [KLMA_50402] or LEU4 [KLMA_60226]

2. L-Valine:tRNAVal ligase (AMP-forming) (No1) (r_0694No1)
   ATP + L-valine + tRNA(Val), cytoplasmic + 5.5556e-06 prot_W0TCE4 -> AMP + diphosphate + Val-tRNA(Val)  (cytoplasm)
   Genes: VAS1 [KLMA_50431]

3. L-Valine:tRNAVal ligase (AMP-forming) (No1) (r_0695No1)
   ATP [mitochondrion] + L-valine [mitochondrion] + tRNA(Val), mitochondrial [mitochondrion] + 5.5556e-06 prot_W0TCE4 [cytoplasm] -> AMP [mitochondrion] + diphosphate [mitochondrion] + Val-tRNA(Val) [mitochondrion]
   Genes: VAS1 [KLMA_50431]

4. (2R,3S)-3-methylmalate:NAD+ oxidoreductase (No1) (r_0696No1)
   2-oxobutanoate + CO2 + NADH + 3.0694e-05 prot_W0T818 -> D-erythro-3-methylmalate + NAD  (cytoplasm)
   Genes: LEU2 [KLMA_20483]

5. (2R,3S)-3-methylmalate:NAD+ oxidoreductase (No1) (r_0697No1)
   2-oxobutanoate [mitochondrion] + CO2 [mitochondrion] + NADH [mitochondrion] + 3.0694e-05 prot_W0T818 [cytoplasm] -> D-erythro-3-methylmalate [mitochondrion] + NAD [mitochondrion]
   Genes: LEU2 [KLMA_20483]

6. L-Isoleucine:tRNA(Ile) ligase (AMP-forming) (arm) (arm_r_0701)
   ATP + L-isoleucine + tRNA(Ile), cytoplasmic -> pmet_r_0701  (cytoplasm)
   Genes: ILS1 [KLMA_80369] or ISM1 [KLMA_60393]

7. L-Isoleucine:tRNA(Ile) ligase (AMP-forming) (No1) (r_0701No1)
   pmet_r_0701 + 3.4549e-06 prot_W0TH20 -> AMP + diphosphate + Ile-tRNA(Ile)  (cytoplasm)
   Genes: ILS1 [KLMA_80369]

8. L-Isoleucine:tRNA(Ile) ligase (AMP-forming) (No2) (r_0701No2)
   pmet_r_0701 + 3.4549e-06 prot_W0THS6 -> AMP + diphosphate + Ile-tRNA(Ile)  (cytoplasm)
   Genes: ISM1 [KLMA_60393]

9. L-Leucine:tRNA(Leu) ligase (AMP-forming) (arm) (arm_r_0702)
   ATP + L-leucine + tRNA(Leu), cytoplasmic -> pmet_r_0702  (cytoplasm)
   Genes: CDC60 [KLMA_70017] or NAM2 [KLMA_70077]

10. L-Leucine:tRNA(Leu) ligase (AMP-forming) (No1) (r_0702No1)
   pmet_r_0702 + 7.4074e-06 prot_W0TEU3 -> AMP + diphosphate + Leu-tRNA(Leu)  (cytoplasm)
   Genes: CDC60 [KLMA_70017]

11. L-Leucine:tRNA(Leu) ligase (AMP-forming) (No2) (r_0702No2)
   pmet_r_0702 + 7.4074e-06 prot_W0TEZ8 -> AMP + diphosphate + Leu-tRNA(Leu)  (cytoplasm)
   Genes: NAM2 [KLMA_70077]

12. acetyl-CoA:3-methyl-2-oxobutanoate C-acetyltransferase (thioester-hydrolysing, carboxymethyl-forming); (r_0699), EC 2.3.3.13
   3-methyl-2-oxobutanoate + acetyl-CoA + H2O -> 2-isopropylmalate + CoA + H+  (mitochondrion)
   Genes: LEU4 [KLMA_50402] or LEU4 [KLMA_60226]

13. 2-Isopropylmalate hydro-lyase (No1) (r_0703No1)
   2-isopropylmalate [mitochondrion] + 2.9965e-05 prot_W0TCR6 [cytoplasm] -> 2-isopropylmaleic acid [mitochondrion] + H2O [mitochondrion]
   Genes: LEU1 [KLMA_50154]

14. 2-Isopropylmalate hydro-lyase (reversible) (No1) (r_0703_REVNo1)
   2-isopropylmaleic acid [mitochondrion] + H2O [mitochondrion] + 2.9965e-05 prot_W0TCR6 [cytoplasm] -> 2-isopropylmalate [mitochondrion]
   Genes: LEU1 [KLMA_50154]

15. 3-Isopropylmalate hydro-lyase (reversible) (No1) (r_0704_REVNo1)
   2-isopropylmaleic acid [mitochondrion] + H2O [mitochondrion] + 2.9965e-05 prot_W0TCR6 [cytoplasm] -> (2R,3S)-3-isopropylmalate [mitochondrion]
   Genes: LEU1 [KLMA_50154]

16. 3-Isopropylmalate hydro-lyase (No1) (r_0704No1)
   (2R,3S)-3-isopropylmalate [mitochondrion] + 2.9965e-05 prot_W0TCR6 [cytoplasm] -> 2-isopropylmaleic acid [mitochondrion] + H2O [mitochondrion]
   Genes: LEU1 [KLMA_50154]

17. 3-Isopropylmalate:NAD+ oxidoreductase (No1) (r_0705No1)
   (2R,3S)-3-isopropylmalate [mitochondrion] + NAD [mitochondrion] + 3.0694e-05 prot_W0T818 [cytoplasm] -> (2S)-2-isopropyl-3-oxosuccinate [mitochondrion] + H+ [mitochondrion] + NADH [mitochondrion]
   Genes: LEU2 [KLMA_20483]

18. (2S)-2-isopropyl-3-oxosuccinate[m]=>4-methyl-2-oxopentanoate[m]+carbon dioxide[m] (No1) (r_0700No1)
   (2S)-2-isopropyl-3-oxosuccinate [mitochondrion] + H+ [mitochondrion] + 3.0694e-05 prot_W0T818 [cytoplasm] -> 4-methyl-2-oxopentanoate [mitochondrion] + CO2 [mitochondrion]
   Genes: LEU2 [KLMA_20483]

19. 3-Isopropylmalate:NAD+ oxidoreductase (reversible) (No1) (r_0705_REVNo1)
   (2S)-2-isopropyl-3-oxosuccinate [mitochondrion] + H+ [mitochondrion] + NADH [mitochondrion] + 3.0694e-05 prot_W0T818 [cytoplasm] -> (2R,3S)-3-isopropylmalate [mitochondrion] + NAD [mitochondrion]
   Genes: LEU2 [KLMA_20483]

20. pyruvate:2-oxobutanoate acetaldehydetransferase (decarboxylating) (No1) (r_0692No1)
   2-oxobutanoate [mitochondrion] + H+ [mitochondrion] + pyruvate [mitochondrion] + 1.7253e-05 prot_W0T7M0 [cytoplasm] + 1.7253e-05 prot_W0T8S2 [cytoplasm] -> (S)-2-acetyl-2-hydroxybutanoate [mitochondrion] + CO2 [mitochondrion]
   Genes: ILV6 [KLMA_30148] and ILV2 [KLMA_30105]

21. (S)-2-Aceto-2-hydroxybutanoate:NADP+ oxidoreductase (isomerizing) (No1) (r_0709No1)
   (S)-2-acetyl-2-hydroxybutanoate [mitochondrion] + 1.51791e-05 prot_W0TAV6 [cytoplasm] -> (R)-3-hydroxy-3-methyl-2-oxopentanoate [mitochondrion]
   Genes: ILV5 [KLMA_30631]

22. (R)-2,3-Dihydroxy-3-methylpentanoate:NADP+ oxidoreductase (isomerizing) (reversible) (No1) (r_0708_REVNo1)
   (R)-3-hydroxy-3-methyl-2-oxopentanoate [mitochondrion] + H+ [mitochondrion] + NADPH [mitochondrion] + 1.51791e-05 prot_W0TAV6 [cytoplasm] -> (2R,3R)-2,3-dihydroxy-3-methylpentanoate [mitochondrion] + NADP(+) [mitochondrion]
   Genes: ILV5 [KLMA_30631]

23. (R)-2,3-Dihydroxy-3-methylpentanoate:NADP+ oxidoreductase (isomerizing) (No1) (r_0708No1)
   (2R,3R)-2,3-dihydroxy-3-methylpentanoate [mitochondrion] + NADP(+) [mitochondrion] + 1.51791e-05 prot_W0TAV6 [cytoplasm] -> (R)-3-hydroxy-3-methyl-2-oxopentanoate [mitochondrion] + H+ [mitochondrion] + NADPH [mitochondrion]
   Genes: ILV5 [KLMA_30631]

24. (S)-2-Aceto-2-hydroxybutanoate:NADP+ oxidoreductase (isomerizing) (reversible) (No1) (r_0709_REVNo1)
   (R)-3-hydroxy-3-methyl-2-oxopentanoate [mitochondrion] + 1.51791e-05 prot_W0TAV6 [cytoplasm] -> (S)-2-acetyl-2-hydroxybutanoate [mitochondrion]
   Genes: ILV5 [KLMA_30631]

25. (R)-2,3-Dihydroxy-3-methylpentanoate hydro-lyase (No1) (r_0710No1)
   (2R,3R)-2,3-dihydroxy-3-methylpentanoate [mitochondrion] + 1.1111e-05 prot_W0TB52 [cytoplasm] -> (S)-3-methyl-2-oxopentanoate [mitochondrion] + H2O [mitochondrion]
   Genes: ILV3 [KLMA_40259]

26. (R)-2,3-Dihydroxy-3-methylbutanoate:NADP+ oxidoreductase (isomerizing) (No1) (r_0706No1)
   (R)-2,3-dihydroxy-3-methylbutanoate [mitochondrion] + NADP(+) [mitochondrion] + 1.51791e-05 prot_W0TAV6 [cytoplasm] -> 3-hydroxy-3-methyl-2-oxobutanoic acid [mitochondrion] + H+ [mitochondrion] + NADPH [mitochondrion]
   Genes: ILV5 [KLMA_30631]

27. (R)-2,3-Dihydroxy-3-methylbutanoate:NADP+ oxidoreductase (isomerizing) (reversible) (No1) (r_0706_REVNo1)
   3-hydroxy-3-methyl-2-oxobutanoic acid [mitochondrion] + H+ [mitochondrion] + NADPH [mitochondrion] + 1.51791e-05 prot_W0TAV6 [cytoplasm] -> (R)-2,3-dihydroxy-3-methylbutanoate [mitochondrion] + NADP(+) [mitochondrion]
   Genes: ILV5 [KLMA_30631]

28. (R)-2,3-Dihydroxy-3-methylbutanoate hydro-lyase (No1) (r_0707No1)
   (R)-2,3-dihydroxy-3-methylbutanoate [mitochondrion] + 1.1111e-05 prot_W0TB52 [cytoplasm] -> 3-methyl-2-oxobutanoate [mitochondrion] + H2O [mitochondrion]
   Genes: ILV3 [KLMA_40259]

29. (S)-2-Acetolactate methylmutase (reversible) (No1) (r_0711_REVNo1)
   3-hydroxy-3-methyl-2-oxobutanoic acid [mitochondrion] + 1.51791e-05 prot_W0TAV6 [cytoplasm] -> (S)-2-acetolactate [mitochondrion]
   Genes: ILV5 [KLMA_30631]

30. (S)-2-Acetolactate pyruvate-lyase (carboxylating) (arm) (arm_r_0693)
   (S)-2-acetolactate + TDP -> pmet_r_0693  (mitochondrion)
   Genes: ILV2 [KLMA_30105] or ILV6 [KLMA_30148]

31. (S)-2-Acetolactate pyruvate-lyase (carboxylating) (No1) (r_0693No1)
   1.7253e-05 prot_W0T7M0 [cytoplasm] + pmet_r_0693 [mitochondrion] -> 2-(alpha-hydroxyethyl)thiamine diphosphate [mitochondrion] + 2 H+ [mitochondrion] + pyruvate [mitochondrion]
   Genes: ILV2 [KLMA_30105]

32. (S)-2-Acetolactate pyruvate-lyase (carboxylating) (reversible) (arm) (arm_r_0693_REV)
   2-(alpha-hydroxyethyl)thiamine diphosphate + 2 H+ + pyruvate -> pmet_r_0693_REV  (mitochondrion)
   Genes: ILV2 [KLMA_30105] or ILV6 [KLMA_30148]

33. (S)-2-Acetolactate pyruvate-lyase (carboxylating) (reversible) (No1) (r_0693_REVNo1)
   1.7253e-05 prot_W0T7M0 [cytoplasm] + pmet_r_0693_REV [mitochondrion] -> (S)-2-acetolactate [mitochondrion] + TDP [mitochondrion]
   Genes: ILV2 [KLMA_30105]

34. (S)-2-Acetolactate methylmutase (No1) (r_0711No1)
   (S)-2-acetolactate [mitochondrion] + 1.51791e-05 prot_W0TAV6 [cytoplasm] -> 3-hydroxy-3-methyl-2-oxobutanoic acid [mitochondrion]
   Genes: ILV5 [KLMA_30631]

35. (S)-2-Acetolactate pyruvate-lyase (carboxylating) (reversible) (No2) (r_0693_REVNo2)
   1.7253e-05 prot_W0T8S2 [cytoplasm] + pmet_r_0693_REV [mitochondrion] -> (S)-2-acetolactate [mitochondrion] + TDP [mitochondrion]
   Genes: ILV6 [KLMA_30148]

36. (S)-2-Acetolactate pyruvate-lyase (carboxylating) (No2) (r_0693No2)
   1.7253e-05 prot_W0T8S2 [cytoplasm] + pmet_r_0693 [mitochondrion] -> 2-(alpha-hydroxyethyl)thiamine diphosphate [mitochondrion] + 2 H+ [mitochondrion] + pyruvate [mitochondrion]
   Genes: ILV6 [KLMA_30148]